# Nucleotide metabolism - Helcobacillus massiliensis
KEGG pathway hmm01232
Organism: Helcobacillus massiliensis (Prokaryotes > Bacteria > Actinomycetota > Helcobacillus)
Genes are placed on KEGG's reference pathway by orthology. The organism may not use every step.
Only part of this genome's gene assignments is listed here.
Class: Pathway map

Deoxyribonucleotide biosynthesis, ADP/GDP/CDP/UDP => dATP/dGTP/dCTP/dUTP (module M00053, complete in this genome)
1) ADP => dADP. dADP + Thioredoxin disulfide + H2O <=> Thioredoxin + ADP (R02017, EC 1.17.4.1). Catalysed by ribonucleoside-diphosphate reductase alpha chain: nrdE (R3I40_00780); ribonucleoside-diphosphate reductase beta chain: nrdF (R3I40_00785), nrdF (R3I40_00940).
2) dADP <=> dATP. ATP + dADP <=> ADP + dATP (R01137, EC 2.7.4.6). Catalysed by nucleoside-diphosphate kinase: ndk (R3I40_01390).
3) New starting compound: GDP => dGDP. dGDP + Thioredoxin disulfide + H2O <=> GDP + Thioredoxin (R02019, EC 1.17.4.1). Catalysed by ribonucleoside-diphosphate reductase alpha chain: nrdE; ribonucleoside-diphosphate reductase beta chain: nrdF.
4) dGDP <=> dGTP. ATP + dGDP <=> ADP + dGTP (R01857, EC 2.7.4.6). Catalysed by nucleoside-diphosphate kinase: ndk.
5) New starting compound: CDP => dCDP. dCDP + Thioredoxin disulfide + H2O <=> Thioredoxin + CDP (R02024, EC 1.17.4.1). Catalysed by ribonucleoside-diphosphate reductase alpha chain: nrdE; ribonucleoside-diphosphate reductase beta chain: nrdF.
6) dCDP <=> dCTP. ATP + dCDP <=> ADP + dCTP (R02326, EC 2.7.4.6). Catalysed by nucleoside-diphosphate kinase: ndk.
7) New starting compound: UDP <=> dUDP. dUDP + Thioredoxin disulfide + H2O <=> Thioredoxin + UDP (R02018, EC 1.17.4.1). Catalysed by ribonucleoside-diphosphate reductase alpha chain: nrdE; ribonucleoside-diphosphate reductase beta chain: nrdF.
8) dUDP <=> dUTP. ATP + dUDP <=> ADP + dUTP (R02331, EC 2.7.4.6). Catalysed by nucleoside-diphosphate kinase: ndk.

Pyrimidine deoxyribonucleotide biosynthesis, UDP => dTTP (module M00938, complete in this genome)
1) UDP <=> dUDP. Reaction R02018 (nrdE, nrdF), as in step 7 of module M00053.
2) dUDP <=> dUTP. Reaction R02331 (ndk), as in step 8 of module M00053.
3) dUTP => dUMP. dUTP + H2O <=> dUMP + Diphosphate (R02100, EC 3.6.1.23). Catalysed by dUTP diphosphatase: dut (R3I40_04350).
4) dUMP => dTMP. 5,10-Methylenetetrahydrofolate + dUMP + NADPH + H+ <=> Tetrahydrofolate + dTMP + NADP+ (R06613, EC 2.1.1.148). Catalysed by thymidylate synthase (FAD): thyX (R3I40_01645).
5) dTMP => dTDP. ATP + dTMP <=> ADP + dTDP (R02094, EC 2.7.4.9). Catalysed by dTMP kinase: tmk (R3I40_00295).
6) dTDP <=> dTTP. ATP + dTDP <=> ADP + dTTP (R02093, EC 2.7.4.6). Catalysed by nucleoside-diphosphate kinase: ndk.

Guanine ribonucleotide biosynthesis, IMP => GDP,GTP (module M00050, complete in this genome)
1) IMP => Xanthosine 5'-phosphate. IMP + NAD+ + H2O <=> Xanthosine 5'-phosphate + NADH + H+ (R01130, EC 1.1.1.205). Catalysed by IMP dehydrogenase: R3I40_08190, guaB (R3I40_08215).
2) Xanthosine 5'-phosphate => GMP. ATP + Xanthosine 5'-phosphate + Ammonia <=> AMP + Diphosphate + GMP (R01230, EC 6.3.5.2). Catalysed by GMP synthase (glutamine-hydrolysing): R3I40_00415, guaA (R3I40_08165). Alternatively: ATP + Xanthosine 5'-phosphate + L-Glutamine + H2O <=> AMP + Diphosphate + GMP + L-Glutamate (R01231, EC 6.3.5.2). Catalysed by GMP synthase (glutamine-hydrolysing): R3I40_00415, guaA.
3) GMP <=> GDP. ATP + GMP <=> ADP + GDP (R00332, EC 2.7.4.8). Catalysed by guanylate kinase: gmk (R3I40_04520).
4) GDP <=> GTP. ATP + GDP <=> ADP + GTP (R00330, EC 2.7.4.6). Catalysed by nucleoside-diphosphate kinase: ndk.

Adenine ribonucleotide biosynthesis, IMP => ADP,ATP (module M00049, complete in this genome)
1) IMP => N6-(1,2-Dicarboxyethyl)-AMP. GTP + IMP + L-Aspartate <=> GDP + Orthophosphate + N6-(1,2-Dicarboxyethyl)-AMP (R01135, EC 6.3.4.4). Catalysed by adenylosuccinate synthase: R3I40_08095.
2) N6-(1,2-Dicarboxyethyl)-AMP => AMP. N6-(1,2-Dicarboxyethyl)-AMP <=> Fumarate + AMP (R01083, EC 4.3.2.2). Catalysed by adenylosuccinate lyase: purB (R3I40_00530).
3) AMP <=> ADP. ATP + AMP <=> 2 ADP (R00127, EC 2.7.4.3). Catalysed by adenylate kinase: R3I40_07465.
4) ADP <=> ATP. ATP + NDP <=> ADP + Nucleoside triphosphate (R00331, EC 2.7.4.6). Catalysed by nucleoside-diphosphate kinase: ndk.

Adenine ribonucleotide degradation, AMP => Urate (module M00958, partly present)
1) AMP => IMP. Reaction R00181.
2) IMP => Inosine. IMP + H2O <=> Inosine + Orthophosphate (R01126, EC 3.1.3.5). Catalysed by 5'-nucleotidase: R3I40_08895; 5'-nucleotidase: R3I40_00695.
3) From the substrate of step 1: AMP => Adenosine. AMP + H2O <=> Adenosine + Orthophosphate (R00183, EC 3.1.3.5). Catalysed by 5'-nucleotidase: R3I40_08895; 5'-nucleotidase: R3I40_00695.
4) Adenosine => Inosine. Adenosine + H2O <=> Inosine + Ammonia (R01560, EC 3.5.4.4). Catalysed by adenosine deaminase: R3I40_07705; purine-nucleoside/S-methyl-5'-thioadenosine phosphorylase / adenosine deaminase: pgeF (R3I40_01850).
5) Inosine <=> Hypoxanthine. Inosine + Orthophosphate <=> Hypoxanthine + alpha-D-Ribose 1-phosphate (R01863, EC 2.4.2.1). Catalysed by purine-nucleoside phosphorylase: R3I40_02385; purine-nucleoside phosphorylase: deoD (R3I40_06370); purine-nucleoside/S-methyl-5'-thioadenosine phosphorylase / adenosine deaminase: pgeF.
6) Hypoxanthine => Xanthine. Reaction R01768 or R01769.
7) Xanthine => Urate. Reaction R02103 or R02107.

Pyrimidine ribonucleotide biosynthesis, UMP => UDP/UTP,CDP/CTP (module M00052, partly present)
1) UMP <=> UDP. ATP + UMP <=> ADP + UDP (R00158, EC 2.7.4.22). Catalysed by uridylate kinase: pyrH (R3I40_01505).
2) UDP <=> UTP. ATP + UDP <=> ADP + UTP (R00156, EC 2.7.4.6). Catalysed by nucleoside-diphosphate kinase: ndk.
3) UTP => CTP. Reaction R00571 or R00573.
4) CTP <=> CDP. ATP + CDP <=> ADP + CTP (R00570, EC 2.7.4.6). Catalysed by nucleoside-diphosphate kinase: ndk.

Guanine ribonucleotide degradation, GMP => Urate (module M00959, partly present)
1) GMP => Guanosine. GMP + H2O <=> Guanosine + Orthophosphate (R01227, EC 3.1.3.5). Catalysed by 5'-nucleotidase: R3I40_08895; 5'-nucleotidase: R3I40_00695.
2) Guanosine <=> Guanine. Guanosine + Orthophosphate <=> Guanine + alpha-D-Ribose 1-phosphate (R02147, EC 2.4.2.1). Catalysed by purine-nucleoside phosphorylase: R3I40_02385; purine-nucleoside phosphorylase: deoD; purine-nucleoside/S-methyl-5'-thioadenosine phosphorylase / adenosine deaminase: pgeF.
3) Guanine => Xanthine. Reaction R01676.
4) Xanthine => Urate. Reaction R02103 or R02107.

Further reactions
- Adenine <=> AMP. AMP + Diphosphate <=> Adenine + 5-Phospho-alpha-D-ribose 1-diphosphate (R00190, EC 2.4.2.7). Catalysed by adenine phosphoribosyltransferase: R3I40_05720.
- Hypoxanthine => IMP. IMP + Diphosphate <=> Hypoxanthine + 5-Phospho-alpha-D-ribose 1-diphosphate (R01132, EC 2.4.2.8). Catalysed by hypoxanthine phosphoribosyltransferase: hpt (R3I40_06235).
- dGTP => Deoxyguanosine. dGTP + H2O <=> Deoxyguanosine + Triphosphate (R01856, EC 3.1.5.1). Catalysed by dGTPase: R3I40_05440.
- dGMP => Deoxyguanosine. dGMP + H2O <=> Deoxyguanosine + Orthophosphate (R01968, EC 3.1.3.5). Catalysed by 5'-nucleotidase: R3I40_08895; 5'-nucleotidase: R3I40_00695.
- Deoxyguanosine <=> Guanine. Deoxyguanosine + Orthophosphate <=> Guanine + 2-Deoxy-D-ribose 1-phosphate (R01969, EC 2.4.2.1). Catalysed by purine-nucleoside phosphorylase: R3I40_02385; purine-nucleoside phosphorylase: deoD.
- Guanine => GMP. GMP + Diphosphate <=> Guanine + 5-Phospho-alpha-D-ribose 1-diphosphate (R01229, EC 2.4.2.8). Catalysed by hypoxanthine phosphoribosyltransferase: hpt.
- dGMP <=> dGDP. ATP + dGMP <=> ADP + dGDP (R02090, EC 2.7.4.8). Catalysed by guanylate kinase: gmk.
- Uracil => UMP. UMP + Diphosphate <=> Uracil + 5-Phospho-alpha-D-ribose 1-diphosphate (R00966, EC 2.4.2.9). Catalysed by uracil phosphoribosyltransferase: upp (R3I40_09355); pyrimidine operon attenuation protein / uracil phosphoribosyltransferase: pyrR (R3I40_04480).
- UMP => Uridine. UMP + H2O <=> Uridine + Orthophosphate (R00963, EC 3.1.3.5). Catalysed by 5'-nucleotidase: R3I40_08895; 5'-nucleotidase: R3I40_00695.
- CMP => Cytidine. CMP + H2O <=> Cytidine + Orthophosphate (R00511, EC 3.1.3.5). Catalysed by 5'-nucleotidase: R3I40_08895; 5'-nucleotidase: R3I40_00695.
- Cytidine => Uridine. Cytidine + H2O <=> Uridine + Ammonia (R01878, EC 3.5.4.5). Catalysed by cytidine deaminase: R3I40_02360.
- dUMP => dUDP. ATP + dUMP <=> ADP + dUDP (R02098, EC 2.7.4.9). Catalysed by dTMP kinase: tmk.
- dUMP => Deoxyuridine. dUMP + H2O <=> Deoxyuridine + Orthophosphate (R02102, EC 3.1.3.5). Catalysed by 5'-nucleotidase: R3I40_08895; 5'-nucleotidase: R3I40_00695.
- Deoxyuridine => dUMP. ATP + Deoxyuridine <=> ADP + dUMP (R02099, EC 2.7.1.21). Catalysed by thymidine kinase: R3I40_05620.
- dCMP => Deoxycytidine. dCMP + H2O <=> Deoxycytidine + Orthophosphate (R01664, EC 3.1.3.5). Catalysed by 5'-nucleotidase: R3I40_08895; 5'-nucleotidase: R3I40_00695.
- Deoxycytidine => Deoxyuridine. Deoxycytidine + H2O <=> Deoxyuridine + Ammonia (R02485, EC 3.5.4.5). Catalysed by cytidine deaminase: R3I40_02360.
- dCTP => dUTP. dCTP + H2O <=> dUTP + Ammonia (R02325, EC 3.5.4.13). Catalysed by dCTP deaminase: dcd (R3I40_00610).
- dTMP => Thymidine. dTMP + H2O <=> Thymidine + Orthophosphate (R01569, EC 3.1.3.5). Catalysed by 5'-nucleotidase: R3I40_08895; 5'-nucleotidase: R3I40_00695.
- Thymidine => dTMP. ATP + Thymidine <=> ADP + dTMP (R01567, EC 2.7.1.21). Catalysed by thymidine kinase: R3I40_05620.
- Thymidine <=> Thymine. Thymidine + Orthophosphate <=> Thymine + 2-Deoxy-D-ribose 1-phosphate (R01570, EC 2.4.2.4). Catalysed by thymidine phosphorylase: R3I40_02365.
- dTTP => dTMP. dTTP + H2O <=> dTMP + Diphosphate (R11323, EC 3.6.1.-). Catalysed by nucleoside triphosphate pyrophosphatase: R3I40_02395.
- Inosine => Hypoxanthine. Inosine + H2O <=> Hypoxanthine + D-Ribose (R01770, EC 3.2.2.1). Catalysed by purine nucleosidase: R3I40_07015.
- Adenosine => Adenine. Adenosine + H2O <=> Adenine + D-Ribose (R01245, EC 3.2.2.1). Catalysed by purine nucleosidase: R3I40_07015.
- Adenosine <=> Adenine. Adenosine + Orthophosphate <=> Adenine + alpha-D-Ribose 1-phosphate (R01561, EC 2.4.2.1). Catalysed by purine-nucleoside phosphorylase: R3I40_02385; purine-nucleoside phosphorylase: deoD; purine-nucleoside/S-methyl-5'-thioadenosine phosphorylase / adenosine deaminase: pgeF.
- Xanthine => Xanthosine 5'-phosphate. Xanthosine 5'-phosphate + Diphosphate <=> Xanthine + 5-Phospho-alpha-D-ribose 1-diphosphate (R02142, EC 2.4.2.8). Catalysed by hypoxanthine phosphoribosyltransferase: hpt.
- Xanthosine 5'-phosphate => Xanthosine. Xanthosine 5'-phosphate + H2O <=> Xanthosine + Orthophosphate (R02719, EC 3.1.3.5). Catalysed by 5'-nucleotidase: R3I40_08895; 5'-nucleotidase: R3I40_00695.
- Xanthosine => Xanthine. Xanthosine + H2O <=> Xanthine + D-Ribose (R02143, EC 3.2.2.1). Catalysed by purine nucleosidase: R3I40_07015.
- Xanthosine <=> Xanthine. Xanthosine + Orthophosphate <=> Xanthine + alpha-D-Ribose 1-phosphate (R02297, EC 2.4.2.1). Catalysed by purine-nucleoside phosphorylase: R3I40_02385; purine-nucleoside phosphorylase: deoD.
- UTP => UMP. UTP + H2O <=> UMP + Diphosphate (R00662, EC 3.6.1.-). Catalysed by nucleoside triphosphate pyrophosphatase: R3I40_02395.
- CTP => CMP. CTP + H2O <=> CMP + Diphosphate (R00515, EC 3.6.1.-). Catalysed by nucleoside triphosphate pyrophosphatase: R3I40_02395.
- Guanosine => Guanine. Guanosine + H2O <=> Guanine + D-Ribose (R01677, EC 3.2.2.1). Catalysed by purine nucleosidase: R3I40_07015.
- XTP => Xanthosine 5'-phosphate. XTP + H2O <=> Xanthosine 5'-phosphate + Diphosphate (R02720, EC 3.6.1.66). Catalysed by XTP/dITP diphosphohydrolase: rdgB (R3I40_02855).
- dIDP <=> dITP. ATP + dIDP <=> ADP + dITP (R03530, EC 2.7.4.6). Catalysed by nucleoside-diphosphate kinase: ndk.
- dITP => 2'-Deoxyinosine 5'-phosphate. dITP + H2O <=> 2'-Deoxyinosine 5'-phosphate + Diphosphate (R03531, EC 3.6.1.66). Catalysed by XTP/dITP diphosphohydrolase: rdgB.
- 2'-Deoxyinosine 5'-phosphate => Deoxyinosine. 2'-Deoxyinosine 5'-phosphate + H2O <=> Deoxyinosine + Orthophosphate (R12958, EC 3.1.3.5). Catalysed by 5'-nucleotidase: R3I40_08895; 5'-nucleotidase: R3I40_00695.
- Deoxyinosine <=> Hypoxanthine. Deoxyinosine + Orthophosphate <=> Hypoxanthine + 2-Deoxy-D-ribose 1-phosphate (R02748, EC 2.4.2.1). Catalysed by purine-nucleoside phosphorylase: R3I40_02385; purine-nucleoside phosphorylase: deoD.
- IDP <=> ITP. ATP + IDP <=> ADP + ITP (R00722, EC 2.7.4.6). Catalysed by nucleoside-diphosphate kinase: ndk.
- dAMP <=> dADP. ATP + dAMP <=> ADP + dADP (R01547, EC 2.7.4.3). Catalysed by adenylate kinase: R3I40_07465.
- dAMP => Deoxyadenosine. dAMP + H2O <=> Deoxyadenosine + Orthophosphate (R02088, EC 3.1.3.5). Catalysed by 5'-nucleotidase: R3I40_08895; 5'-nucleotidase: R3I40_00695.
- Deoxyadenosine => Deoxyinosine. Deoxyadenosine + H2O <=> Deoxyinosine + Ammonia (R02556, EC 3.5.4.4). Catalysed by adenosine deaminase: R3I40_07705.
- Deoxyadenosine <=> Adenine. Deoxyadenosine + Orthophosphate <=> Adenine + 2-Deoxy-D-ribose 1-phosphate (R02557, EC 2.4.2.1). Catalysed by purine-nucleoside phosphorylase: R3I40_02385; purine-nucleoside phosphorylase: deoD.

Modules complete in this genome
- Adenine ribonucleotide biosynthesis, IMP => ADP,ATP (M00049)
- Guanine ribonucleotide biosynthesis, IMP => GDP,GTP (M00050)
- Deoxyribonucleotide biosynthesis, ADP/GDP/CDP/UDP => dATP/dGTP/dCTP/dUTP (M00053)
- Pyrimidine deoxyribonucleotide biosynthesis, UDP => dTTP (M00938)
